Selenocompound metabolism in Gordonia bronchialis (strain ATCC 25592 / DSM 43247 / JCM 3198 / NCTC 10667)
Subsystem of Path2Models BMID000000140559, a genome-scale metabolic model of Gordonia bronchialis (strain ATCC 25592 / DSM 43247 / JCM 3198 / NCTC 10667). It holds 14 reactions and 23 genes.
The model assigns no subsystems; reactions are grouped by the KEGG pathway of their KEGG reaction, so a group may be only a fragment of its pathway. Arrows are two-way because the pipeline did not curate directions.

1. Hydrogen selenide:NADP+ oxidoreductase (MNXR15372_i), EC 1.8.1.2, 1.8.1.9
   2 H(+) + 3 H2O + 3 NADP(+) + hydrogen selenide ⇌ 5 H(+) + selenous acid + 3 NADPH  (intracellular)
   Genes: Gbro_4440 or Gbro_4853

2. R09367 (MNXR61124_i)
   H(+) + selenous acid + 4 glutathione ⇌ glutathione disulfide(2-) + 3 H2O + selenodiglutathione(2-)  (intracellular)

3. ATP:selenide, water phosphotransferase (MNXR4805_i), EC 2.7.9.3
   H2O + ATP + hydrogen selenide ⇌ H(+) + selenophosphate + AMP + phosphate  (intracellular)
   Genes: Gbro_3578 or MetaCyc_GHJF_3619_MONOMER

4. selenophosphate:L-seryl-tRNASec selenium transferase (MNXR55909_i), EC 2.9.1.1
   H(+) + phosphate + L-selenocysteinyl-tRNA(Sec) ⇌ selenophosphate + L-seryl-tRNA(Sec)  (intracellular)
   Genes: Gbro_3579 or MetaCyc_GHJF_3622_MONOMER

5. L-selenocysteine selenide-lyase (L-alanine-forming) (MNXR57189_i), EC 4.4.1.16
   H(+) + L-alanine zwitterion + an oxidized electron acceptor + hydrogen selenide ⇌ AH2 + L-selenocysteine zwitterion  (intracellular)
   Genes: Gbro_2386 or MetaCyc_GHJF_2418_MONOMER

6. O-phosphorylhomoserine:selenocysteine Se-(3-amino-3-carboxypropyl)transferase (MNXR15849_i), EC 2.5.1.-, 2.5.1.48
   H(+) + O-phosphonato-L-homoserine(2-) + L-selenocysteine zwitterion ⇌ H(+) + L-selenocystathionine + phosphate  (intracellular)
   Genes: Gbro_1618

7. O4-succinyl-L-homoserine:L-selenocysteine Se-(3-amino-3-carboxypropyl)transferase (MNXR11613_i), EC 2.5.1.48
   H(+) + L-selenocystathionine + succinate(2-) ⇌ L-selenocysteine zwitterion + O-succinyl-L-homoserinate(1-)  (intracellular)
   Genes: Gbro_1618

8. Selenocystathionine L-homocysteine-lyase (deaminating) (MNXR15847_i), EC 4.4.1.8
   2 H(+) + NH4(+) + pyruvate + selenohomocysteine ⇌ 2 H(+) + L-selenocystathionine + H2O  (intracellular)
   Genes: Gbro_4791

9. ATP:selenate adenylyltransferase (MNXR55908_i), EC 2.7.7.4
   2 H(+) + selenic acid + ATP ⇌ 2 H(+) + diphosphate(3-) + adenosine 5'-phosphoselenate  (intracellular)
   Genes: Gbro_0932 or Gbro_0933 or Gbro_1564 or Gbro_1565 or Gbro_3168 or Gbro_3169 or MetaCyc_GHJF_3204_MONOMER or MetaCyc_GHJF_939_MONOMER or MetaCyc_GHJF_1582_MONOMER or MetaCyc_GHJF_3205_MONOMER

10. Selenomethionine:tRNAMet ligase (AMP-forming) (MNXR59708_i), EC 6.1.1.10
   diphosphate(3-) + AMP + Sem-tRNA(Met) ⇌ L-selenomethionine + ATP + tRNA(Met)  (intracellular)
   Genes: Gbro_1490

11. Selenomethionine methanethiol-lyase (deaminating) (MNXR59707_i), EC 4.4.1.1, 4.4.1.11
   NH4(+) + 2-oxobutanoate + methylselenol ⇌ L-selenomethionine + H2O  (intracellular)
   Genes: Gbro_1986

12. 5-methyltetrahydropteroyltri-L-glutamate:L-selenohomocysteine Se-methyltransferase (MNXR61122_i), EC 2.1.1.13, 2.1.1.14
   5 H(+) + L-selenomethionine + tetrahydropteroyltri-L-glutamate(4-) ⇌ 5 H(+) + selenohomocysteine + 5-methyltetrahydropteroyltri-L-glutamate(4-)  (intracellular)
   Genes: Gbro_2445

13. Se-methyl-L-selenocysteine methaneselenol-lyase (deaminating; pyruvate-forming) (MNXR61123_i), EC 4.4.1.16
   H2O + Se-methyl-L-selenocysteine zwitterion ⇌ NH4(+) + pyruvate + methylselenol  (intracellular)
   Genes: Gbro_2386

14. methaneselenol:NADP+ oxidoreductase (MNXR61128_i), EC 1.8.1.9
   2 H2O + 2 NADP(+) + methylselenol ⇌ 2 H(+) + Methylselenic acid + 2 NADPH  (intracellular)
   Genes: Gbro_4440 or Gbro_4853